AGORA2 Salmonella enterica subsp enterica serovar Newport str Levine 15: Inositol phosphate metabolism
Organism: Salmonella enterica subsp enterica serovar Newport str Levine 15
12 reactions and 14 genes.

reaction | equation | compartment | EC | gene rule | PMID
D-2,3-Dikety 4-deoxy-epi-inisitol dehydratase | D-2,3-Diketo 4-deoxy-epi-inositol + Water -> 5-Deoxy glucuronic acid + proton | cytosol | 3.7.1.22 | SEENLE15_RS09575 | -
1-Phosphatidyl-1D-Myo-Inositol-3, 4-Bisphosphate 4-Phosphohydrolase | Water + 1-phosphatidyl-1D-myo-inositol 3,4-bisphosphate(5-) -> 1-phosphatidyl-1D-myo-inositol 3-phosphate(3-) + hydrogenphosphate | cytosol | 3.1.3.66 | SEENLE15_RS21885 | -
Phosphatidylinositol-3, 4, 5-Trisphosphate 3-Phosphatase | Water + 1-phosphatidyl-1D-myo-inositol 3,4-bisphosphate(5-) -> 1-phosphatidyl-1D-myo-inositol 4-phosphate(3-) + hydrogenphosphate | cytosol | 3.1.3.67 | WP_000106856.1 | -
ATP:1-phosphatidyl-1D-myo-inositol-4-phosphate 5-phosphotransferase | ATP + 1-phosphatidyl-1D-myo-inositol 4-phosphate(3-) <-> ADP + proton + phosphatidylinositol 4,5-bisphosphate | cytosol | - | WP_000818621.1 or WP_000983570.1 | -
Phosphatidylinositol-3,4,5-trisphosphate 3-phosphohydrolase | Water + 1-phosphatidyl-1D-myo-inositol 3,4,5-trisphosphate(7-) <-> phosphatidylinositol 4,5-bisphosphate + hydrogenphosphate | cytosol | - | WP_000948786.1 | -
Inositol-1, 3-Bisphosphate 3-Phosphatase | Water + 1D-myo-Inositol 1,3-bisphosphate -> 1D-myo-inositol 1-phosphate(2-) + hydrogenphosphate | cytosol | 3.1.3.64 | WP_000106856.1 | -
Myo-Inositol 1-Phosphatase | Water + 1D-myo-inositol 1-phosphate(2-) -> myo-inositol + hydrogenphosphate | cytosol | 3.1.3.25 | SEENLE15_RS06835 | -
Inositol-1, 4, 5-Trisphosphate 3-Kinase | ATP + 1D-myo-inositol 1,4,5-trisphosphate(6-) -> ADP + proton + 1D-myo-inositol 1,3,4,5-tetrakisphosphate(8-) | cytosol | - | SEENLE15_RS15910 or WP_000561680.1 | -
Inositol-3, 4-Bisphosphate 4-Phosphatase | Water + 1D-myo-Inositol 3,4-bisphosphate -> 1D-myo-inositol 3-phosphate(2-) + hydrogenphosphate | cytosol | 3.1.3.66 | SEENLE15_RS21885 | -
Myo-Inositol 3-Phosphatase | Water + 1D-myo-inositol 3-phosphate(2-) -> myo-inositol + hydrogenphosphate | cytosol | 3.1.3.25 | SEENLE15_RS06835 | -
Myo-Inositol 4-Phosphatase | Water + 1D-myo-inositol 4-phosphate(2-) -> myo-inositol + hydrogenphosphate | cytosol | 3.1.3.25 | SEENLE15_RS06835 | -
myo-Inositol-hexakisphosphate 6-phosphohydrolase | Water + myo-inositol hexakisphosphate(12-) <-> myo-inositol 1,3,4,5,6-pentakisphosphate(10-) + hydrogenphosphate | cytosol | - | WP_000022915.1 or SEENLE15_RS21060 or WP_001132983.1 or SEENLE15_RS21055 or SEENLE15_RS08635 | -